Model Exported from COBRA Toolbox (hongzhonglu/large_scale_yeast_proteomics_analysis): Transport (part 14 of 26)
Organism: Saccharomyces cerevisiae S288C
3822 reactions and 554 genes.
The model file names no subsystems; reactions are grouped by the subsystem or pathway that their identifiers have in BiGG, VMH, KEGG or MetaCyc, so a group may be only a fragment of its pathway.

1646. MLCL (1-16:0, 2-18:1, 4-18:1):PC (1-18:0, 2-18:1) acyltransferase, mitochondrial membrane
   monolysocardiolipin (1-16:0, 2-18:1, 4-18:1) [mitochondrial membrane] + phosphatidylcholine (1-18:0, 2-18:1) [mitochondrial membrane] + 0.000195609 YPR140W [cytoplasm] -> 1-acylglycerophosphocholine (18:0) [mitochondrial membrane] + cardiolipin (1-16:0, 2-18:1, 3-18:1, 4-18:1) [mitochondrial membrane]
   Genes: TAZ1 [YPR140W]

1647. cardiolipin (1-16:0, 2-18:1, 3-18:1, 4-18:1) [mitochondrial membrane] SLIME rxn
   cardiolipin (1-16:0, 2-18:1, 3-18:1, 4-18:1) [mitochondrial membrane] -> 0.256429 C16:0 chain [cytoplasm] + 0.8474 C18:1 chain [cytoplasm] + 1.43198 cardiolipin backbone [mitochondrial membrane]

1648. MLCL (1-16:1, 2-18:1, 4-16:1):PC (1-18:0, 2-18:1) acyltransferase, mitochondrial membrane
   monolysocardiolipin (1-16:1, 2-18:1, 4-16:1) [mitochondrial membrane] + phosphatidylcholine (1-18:0, 2-18:1) [mitochondrial membrane] + 0.000174571 YPR140W [cytoplasm] -> cardiolipin (1-16:1, 2-18:1, 3-18:1, 4-16:1) [mitochondrial membrane] + 1-acylglycerophosphocholine (18:0) [mitochondrial membrane]
   Genes: TAZ1 [YPR140W]

1649. MLCL (1-16:1, 2-18:1, 4-18:1):PC (1-18:0, 2-18:1) acyltransferase, mitochondrial membrane
   monolysocardiolipin (1-16:1, 2-18:1, 4-18:1) [mitochondrial membrane] + phosphatidylcholine (1-18:0, 2-18:1) [mitochondrial membrane] + 0.000208108 YPR140W [cytoplasm] -> 1-acylglycerophosphocholine (18:0) [mitochondrial membrane] + cardiolipin (1-16:1, 2-18:1, 3-18:1, 4-18:1) [mitochondrial membrane]
   Genes: TAZ1 [YPR140W]

1650. cardiolipin (1-16:1, 2-18:1, 3-18:1, 4-18:1) [mitochondrial membrane] SLIME rxn
   cardiolipin (1-16:1, 2-18:1, 3-18:1, 4-18:1) [mitochondrial membrane] -> 0.254413 C16:1 chain [cytoplasm] + 0.8474 C18:1 chain [cytoplasm] + 1.42997 cardiolipin backbone [mitochondrial membrane]

1651. phosphatidylcholine (1-18:0, 2-18:1) transport, ER membrane-cell envelope
   phosphatidylcholine (1-18:0, 2-18:1) [endoplasmic reticulum membrane] <-> phosphatidylcholine (1-18:0, 2-18:1) [cell envelope]

1652. PC phospholipase B (1-18:0, 2-18:1), cell envelope
   H2O [cell envelope] + phosphatidylcholine (1-18:0, 2-18:1) [cell envelope] + 6.18356e-05 YMR008C [cytoplasm] -> H+ [cell envelope] + 1-acylglycerophosphocholine (18:0) [cell envelope] + oleate [cell envelope]
   Genes: PLB1 [YMR008C]

1653. PC phospholipase D (1-18:0, 2-18:1), cell envelope
   H+ [cell envelope] + H2O [cell envelope] + phosphatidylcholine (1-18:0, 2-18:1) [cell envelope] + 0.000151968 YKR031C [cytoplasm] -> choline [cell envelope] + phosphatidate (1-18:0, 2-18:1) [cell envelope]
   Genes: SPO14 [YKR031C]

1654. choline transport
   choline [cell envelope] + 9.62311e-06 YGL077C [cytoplasm] -> choline [cytoplasm]
   Genes: HNM1 [YGL077C]

1655. choline transport
   choline [cytoplasm] + 3.4992e-05 YGL077C [cytoplasm] -> choline [cell envelope]
   Genes: HNM1 [YGL077C]

1656. choline transport
   choline [cell envelope] + 7.02506e-05 YOR161C [cytoplasm] -> choline [cytoplasm]
   Genes: PNS1 [YOR161C]

1657. choline transport
   choline [cytoplasm] + 1.64214e-05 YOR161C [cytoplasm] -> choline [cell envelope]
   Genes: PNS1 [YOR161C]

1658. Protein PNS1 (pH nine-sensitive protein 1)
   choline [cytoplasm] + 0.00116307 YOR161C [cytoplasm] -> choline [extracellular]
   Genes: PNS1 [YOR161C]

1659. choline transport
   H+ [extracellular] + choline [extracellular] + 4.56324e-05 YGL077C [cytoplasm] -> H+ [cytoplasm] + choline [cytoplasm]
   Genes: HNM1 [YGL077C]

1660. Protein PNS1 (pH nine-sensitive protein 1)
   choline [extracellular] + 3.9269e-05 YOR161C [cytoplasm] -> choline [cytoplasm]
   Genes: PNS1 [YOR161C]

1661. PE methyltransferase (1-18:0, 2-18:1), ER membrane
   S-adenosyl-L-methionine [endoplasmic reticulum membrane] + phosphatidylethanolamine (1-18:0, 2-18:1) [endoplasmic reticulum membrane] + 4.60471e-05 YJR073C [cytoplasm] -> H+ [endoplasmic reticulum membrane] + S-adenosyl-L-homocysteine [endoplasmic reticulum membrane] + phosphatidyl-N-methylethanolamine (1-18:0, 2-18:1) [endoplasmic reticulum membrane]
   Genes: OPI3 [YJR073C]

1662. PE (1-18:0, 2-18:1) diacylglycerol (1-16:0, 2-16:1) acyltransferase, ER membrane
   diglyceride (1-16:0, 2-16:1) [endoplasmic reticulum membrane] + phosphatidylethanolamine (1-18:0, 2-18:1) [endoplasmic reticulum membrane] + 3.36424e-05 YNR008W [cytoplasm] -> triglyceride (1-16:0, 2-16:1, 3-18:1) [endoplasmic reticulum membrane] + 1-acylglycerophosphoethanolamine (18:0) [endoplasmic reticulum membrane]
   Genes: LRO1 [YNR008W]

1663. PE (1-18:0, 2-18:1) diacylglycerol (1-16:0, 2-18:1) acyltransferase, ER membrane
   diglyceride (1-16:0, 2-18:1) [endoplasmic reticulum membrane] + phosphatidylethanolamine (1-18:0, 2-18:1) [endoplasmic reticulum membrane] + 3.00853e-05 YNR008W [cytoplasm] -> triglyceride (1-16:0, 2-18:1, 3-18:1) [endoplasmic reticulum membrane] + 1-acylglycerophosphoethanolamine (18:0) [endoplasmic reticulum membrane]
   Genes: LRO1 [YNR008W]

1664. PE (1-18:0, 2-18:1) diacylglycerol (1-18:0, 2-18:1) acyltransferase, ER membrane
   diglyceride (1-18:0, 2-18:1) [endoplasmic reticulum membrane] + phosphatidylethanolamine (1-18:0, 2-18:1) [endoplasmic reticulum membrane] + 8.00956e-05 YNR008W [cytoplasm] -> triglyceride (1-18:0, 2-18:1, 3-18:1) [endoplasmic reticulum membrane] + 1-acylglycerophosphoethanolamine (18:0) [endoplasmic reticulum membrane]
   Genes: LRO1 [YNR008W]

1665. phosphatidylethanolamine (1-18:0, 2-18:1) [endoplasmic reticulum membrane] SLIME rxn
   phosphatidylethanolamine (1-18:0, 2-18:1) [endoplasmic reticulum membrane] -> 0.284483 C18:0 chain [cytoplasm] + 0.282467 C18:1 chain [cytoplasm] + 0.746062 phosphatidylethanolamine backbone [endoplasmic reticulum membrane]

1666. phosphatidylethanolamine transport, ER membrane-cytoplasm
   phosphatidylethanolamine backbone [endoplasmic reticulum membrane] <-> phosphatidylethanolamine backbone [cytoplasm]

1667. phosphatidylethanolamine (1-18:0, 2-18:1) transport, mitochondrial membrane-ER membrane
   phosphatidylethanolamine (1-18:0, 2-18:1) [mitochondrial membrane] <-> phosphatidylethanolamine (1-18:0, 2-18:1) [endoplasmic reticulum membrane]

1668. phosphatidylethanolamine (1-18:0, 2-18:1) transport, Golgi membrane-ER membrane
   phosphatidylethanolamine (1-18:0, 2-18:1) [endoplasmic reticulum membrane] -> phosphatidylethanolamine (1-18:0, 2-18:1) [Golgi membrane]
   Genes: DRS2 [YAL026C]

1669. phosphatidylethanolamine (1-18:0, 2-18:1) transport, Golgi membrane-ER membrane
   phosphatidylethanolamine (1-18:0, 2-18:1) [Golgi membrane] -> phosphatidylethanolamine (1-18:0, 2-18:1) [endoplasmic reticulum membrane]
   Genes: DRS2 [YAL026C]

1670. phosphatidylethanolamine (1-18:0, 2-18:1) transport, vacuolar membrane-ER membrane
   phosphatidylethanolamine (1-18:0, 2-18:1) [vacuolar membrane] <-> phosphatidylethanolamine (1-18:0, 2-18:1) [endoplasmic reticulum membrane]

1671. phosphatidylethanolamine (1-18:0, 2-18:1) transport, ER membrane-cell envelope
   phosphatidylethanolamine (1-18:0, 2-18:1) [endoplasmic reticulum membrane] -> phosphatidylethanolamine (1-18:0, 2-18:1) [cell envelope]
   Genes: DRS2 [YAL026C]

1672. phosphatidylethanolamine (1-18:0, 2-18:1) transport, ER membrane-cell envelope
   phosphatidylethanolamine (1-18:0, 2-18:1) [cell envelope] -> phosphatidylethanolamine (1-18:0, 2-18:1) [endoplasmic reticulum membrane]
   Genes: DRS2 [YAL026C]

1673. cholinephosphotransferase (1-18:0, 2-18:1), ER membrane
   diglyceride (1-18:0, 2-18:1) [endoplasmic reticulum membrane] + CDP-choline [endoplasmic reticulum membrane] + 4.58767e-07 YHR123W [cytoplasm] -> H+ [endoplasmic reticulum membrane] + CMP [endoplasmic reticulum membrane] + phosphatidylcholine (1-18:0, 2-18:1) [endoplasmic reticulum membrane]
   Genes: EPT1 [YHR123W]

1674. cholinephosphotransferase (1-18:0, 2-18:1), ER membrane
   diglyceride (1-18:0, 2-18:1) [endoplasmic reticulum membrane] + CDP-choline [endoplasmic reticulum membrane] + 0.00230271 YNL130C [cytoplasm] -> H+ [endoplasmic reticulum membrane] + CMP [endoplasmic reticulum membrane] + phosphatidylcholine (1-18:0, 2-18:1) [endoplasmic reticulum membrane]
   Genes: CPT1 [YNL130C]

1675. PE (1-16:0, 2-16:1) diacylglycerol (1-18:0, 2-18:1) acyltransferase, ER membrane
   diglyceride (1-18:0, 2-18:1) [endoplasmic reticulum membrane] + phosphatidylethanolamine (1-16:0, 2-16:1) [endoplasmic reticulum membrane] + 3.6959e-05 YNR008W [cytoplasm] -> triglyceride (1-18:0, 2-18:1, 3-16:1) [endoplasmic reticulum membrane] + 1-acylglycerophosphoethanolamine (16:0) [endoplasmic reticulum membrane]
   Genes: LRO1 [YNR008W]

1676. PE (1-16:1, 2-16:1) diacylglycerol (1-18:0, 2-18:1) acyltransferase, ER membrane
   diglyceride (1-18:0, 2-18:1) [endoplasmic reticulum membrane] + phosphatidylethanolamine (1-16:1, 2-16:1) [endoplasmic reticulum membrane] + 1.88127e-05 YNR008W [cytoplasm] -> triglyceride (1-18:0, 2-18:1, 3-16:1) [endoplasmic reticulum membrane] + 1-acylglycerophosphoethanolamine (16:1) [endoplasmic reticulum membrane]
   Genes: LRO1 [YNR008W]

1677. PE (1-18:0, 2-16:1) diacylglycerol (1-18:0, 2-18:1) acyltransferase, ER membrane
   diglyceride (1-18:0, 2-18:1) [endoplasmic reticulum membrane] + phosphatidylethanolamine (1-18:0, 2-16:1) [endoplasmic reticulum membrane] + 0.000302442 YNR008W [cytoplasm] -> triglyceride (1-18:0, 2-18:1, 3-16:1) [endoplasmic reticulum membrane] + 1-acylglycerophosphoethanolamine (18:0) [endoplasmic reticulum membrane]
   Genes: LRO1 [YNR008W]

1678. PE (1-18:1, 2-16:1) diacylglycerol (1-18:0, 2-18:1) acyltransferase, ER membrane
   diglyceride (1-18:0, 2-18:1) [endoplasmic reticulum membrane] + phosphatidylethanolamine (1-18:1, 2-16:1) [endoplasmic reticulum membrane] + 4.28989e-05 YNR008W [cytoplasm] -> triglyceride (1-18:0, 2-18:1, 3-16:1) [endoplasmic reticulum membrane] + 1-acylglycerophosphoethanolamine (18:1) [endoplasmic reticulum membrane]
   Genes: LRO1 [YNR008W]

1679. PE (1-16:0, 2-18:1) diacylglycerol (1-18:0, 2-18:1) acyltransferase, ER membrane
   diglyceride (1-18:0, 2-18:1) [endoplasmic reticulum membrane] + phosphatidylethanolamine (1-16:0, 2-18:1) [endoplasmic reticulum membrane] + 5.58295e-05 YNR008W [cytoplasm] -> triglyceride (1-18:0, 2-18:1, 3-18:1) [endoplasmic reticulum membrane] + 1-acylglycerophosphoethanolamine (16:0) [endoplasmic reticulum membrane]
   Genes: LRO1 [YNR008W]

1680. PE (1-16:1, 2-18:1) diacylglycerol (1-18:0, 2-18:1) acyltransferase, ER membrane
   diglyceride (1-18:0, 2-18:1) [endoplasmic reticulum membrane] + phosphatidylethanolamine (1-16:1, 2-18:1) [endoplasmic reticulum membrane] + 2.21739e-05 YNR008W [cytoplasm] -> triglyceride (1-18:0, 2-18:1, 3-18:1) [endoplasmic reticulum membrane] + 1-acylglycerophosphoethanolamine (16:1) [endoplasmic reticulum membrane]
   Genes: LRO1 [YNR008W]

1681. PE (1-18:1, 2-18:1) diacylglycerol (1-18:0, 2-18:1) acyltransferase, ER membrane
   diglyceride (1-18:0, 2-18:1) [endoplasmic reticulum membrane] + phosphatidylethanolamine (1-18:1, 2-18:1) [endoplasmic reticulum membrane] + 2.73687e-05 YNR008W [cytoplasm] -> triglyceride (1-18:0, 2-18:1, 3-18:1) [endoplasmic reticulum membrane] + 1-acylglycerophosphoethanolamine (18:1) [endoplasmic reticulum membrane]
   Genes: LRO1 [YNR008W]

1682. PC (1-16:0, 2-16:1) diacylglycerol (1-18:0, 2-18:1) acyltransferase, ER membrane
   diglyceride (1-18:0, 2-18:1) [endoplasmic reticulum membrane] + phosphatidylcholine (1-16:0, 2-16:1) [endoplasmic reticulum membrane] + 2.68133e-05 YNR008W [cytoplasm] -> triglyceride (1-18:0, 2-18:1, 3-16:1) [endoplasmic reticulum membrane] + 1-acylglycerophosphocholine (16:0) [endoplasmic reticulum membrane]
   Genes: LRO1 [YNR008W]

1683. PC (1-16:1, 2-16:1) diacylglycerol (1-18:0, 2-18:1) acyltransferase, ER membrane
   diglyceride (1-18:0, 2-18:1) [endoplasmic reticulum membrane] + phosphatidylcholine (1-16:1, 2-16:1) [endoplasmic reticulum membrane] + 1.27917e-05 YNR008W [cytoplasm] -> triglyceride (1-18:0, 2-18:1, 3-16:1) [endoplasmic reticulum membrane] + 1-acylglycerophosphocholine (16:1) [endoplasmic reticulum membrane]
   Genes: LRO1 [YNR008W]

1684. PC (1-18:0, 2-16:1) diacylglycerol (1-18:0, 2-18:1) acyltransferase, ER membrane
   diglyceride (1-18:0, 2-18:1) [endoplasmic reticulum membrane] + phosphatidylcholine (1-18:0, 2-16:1) [endoplasmic reticulum membrane] + 0.000178034 YNR008W [cytoplasm] -> triglyceride (1-18:0, 2-18:1, 3-16:1) [endoplasmic reticulum membrane] + 1-acylglycerophosphocholine (18:0) [endoplasmic reticulum membrane]
   Genes: LRO1 [YNR008W]

1685. PC (1-18:1, 2-16:1) diacylglycerol (1-18:0, 2-18:1) acyltransferase, ER membrane
   diglyceride (1-18:0, 2-18:1) [endoplasmic reticulum membrane] + phosphatidylcholine (1-18:1, 2-16:1) [endoplasmic reticulum membrane] + 1.04904e-06 YNR008W [cytoplasm] -> triglyceride (1-18:0, 2-18:1, 3-16:1) [endoplasmic reticulum membrane] + 1-acylglycerophosphocholine (18:1) [endoplasmic reticulum membrane]
   Genes: LRO1 [YNR008W]

1686. PC (1-16:0, 2-18:1) diacylglycerol (1-18:0, 2-18:1) acyltransferase, ER membrane
   diglyceride (1-18:0, 2-18:1) [endoplasmic reticulum membrane] + phosphatidylcholine (1-16:0, 2-18:1) [endoplasmic reticulum membrane] + 5.96667e-05 YNR008W [cytoplasm] -> triglyceride (1-18:0, 2-18:1, 3-18:1) [endoplasmic reticulum membrane] + 1-acylglycerophosphocholine (16:0) [endoplasmic reticulum membrane]
   Genes: LRO1 [YNR008W]

1687. PC (1-16:1, 2-18:1) diacylglycerol (1-18:0, 2-18:1) acyltransferase, ER membrane
   diglyceride (1-18:0, 2-18:1) [endoplasmic reticulum membrane] + phosphatidylcholine (1-16:1, 2-18:1) [endoplasmic reticulum membrane] + 3.58644e-05 YNR008W [cytoplasm] -> triglyceride (1-18:0, 2-18:1, 3-18:1) [endoplasmic reticulum membrane] + 1-acylglycerophosphocholine (16:1) [endoplasmic reticulum membrane]
   Genes: LRO1 [YNR008W]

1688. diglyceride (1-18:0, 2-18:1) [endoplasmic reticulum membrane] SLIME rxn
   diglyceride (1-18:0, 2-18:1) [endoplasmic reticulum membrane] -> 0.284483 C18:0 chain [cytoplasm] + 0.282467 C18:1 chain [cytoplasm] + 0.623014 diglyceride backbone [endoplasmic reticulum membrane]

1689. diglyceride (1-18:0, 2-18:1) transport, cytoplasm-lipid particle
   diglyceride (1-18:0, 2-18:1) [cytoplasm] <-> diglyceride (1-18:0, 2-18:1) [lipid particle]

1690. 1-phosphatidyl-1D-myo-inositol 4,5-bisphosphate (1-18:0, 2-18:1) transport, nucleus-cytoplasm
   1-phosphatidyl-1D-myo-inositol 4,5-bisphosphate (1-18:0, 2-18:1) [nucleus] <-> 1-phosphatidyl-1D-myo-inositol 4,5-bisphosphate (1-18:0, 2-18:1) [cytoplasm]

1691. 1-phosphatidyl-1D-myo-inositol 4,5-bisphosphate (1-18:0, 2-18:1) transport, cell envelope-cytoplasm
   1-phosphatidyl-1D-myo-inositol 4,5-bisphosphate (1-18:0, 2-18:1) [cell envelope] <-> 1-phosphatidyl-1D-myo-inositol 4,5-bisphosphate (1-18:0, 2-18:1) [cytoplasm]

1692. PI 4,5-P2 phosphatase (1-18:0, 2-18:1), cell envelope
   1-phosphatidyl-1D-myo-inositol 4,5-bisphosphate (1-18:0, 2-18:1) [cell envelope] + H2O [cell envelope] + 0.000181983 YNL106C [cytoplasm] -> 2 H+ [cell envelope] + 1-phosphatidyl-1D-myo-inositol 4-phosphate (1-18:0, 2-18:1) [cell envelope] + phosphate [cell envelope]
   Genes: INP52 [YNL106C]

1693. PI 4,5-P2 phosphatase (1-18:0, 2-18:1), cell envelope
   1-phosphatidyl-1D-myo-inositol 4,5-bisphosphate (1-18:0, 2-18:1) [cell envelope] + H2O [cell envelope] + 0.00023951 YOR109W [cytoplasm] -> 2 H+ [cell envelope] + 1-phosphatidyl-1D-myo-inositol 4-phosphate (1-18:0, 2-18:1) [cell envelope] + phosphate [cell envelope]
   Genes: INP53 [YOR109W]

1694. 1-phosphatidyl-1D-myo-inositol 4,5-bisphosphate (1-18:0, 2-18:1) transport, cell envelope-ER membrane
   1-phosphatidyl-1D-myo-inositol 4,5-bisphosphate (1-18:0, 2-18:1) [cell envelope] <-> 1-phosphatidyl-1D-myo-inositol 4,5-bisphosphate (1-18:0, 2-18:1) [endoplasmic reticulum membrane]

1695. PI 4,5-P2 phosphatase (1-18:0, 2-18:1), ER membrane
   H2O [endoplasmic reticulum membrane] + 1-phosphatidyl-1D-myo-inositol 4,5-bisphosphate (1-18:0, 2-18:1) [endoplasmic reticulum membrane] + 1.88542e-05 YOL065C [cytoplasm] -> 2 H+ [endoplasmic reticulum membrane] + phosphate [endoplasmic reticulum membrane] + 1-phosphatidyl-1D-myo-inositol 4-phosphate (1-18:0, 2-18:1) [endoplasmic reticulum membrane]
   Genes: INP54 [YOL065C]

1696. 1-phosphatidyl-1D-myo-inositol 3-phosphate (1-18:0, 2-18:1) transport, vacuolar membrane-Golgi membrane
   1-phosphatidyl-1D-myo-inositol 3-phosphate (1-18:0, 2-18:1) [vacuolar membrane] <-> 1-phosphatidyl-1D-myo-inositol 3-phosphate (1-18:0, 2-18:1) [Golgi membrane]

1697. PI 3-P phosphatase (1-18:0, 2-18:1), Golgi membrane
   H2O [Golgi membrane] + 1-phosphatidyl-1D-myo-inositol 3-phosphate (1-18:0, 2-18:1) [Golgi membrane] + 0.000117997 YKL212W [cytoplasm] -> phosphate [Golgi membrane] + 2 H+ [Golgi membrane] + 1-phosphatidyl-1D-myo-inositol (1-18:0, 2-18:1) [Golgi membrane]
   Genes: SAC1 [YKL212W]

1698. sn-2-acyl-1-lysophosphatidylinositol (16:1) [endoplasmic reticulum membrane] SLIME rxn
   sn-2-acyl-1-lysophosphatidylinositol (16:1) [endoplasmic reticulum membrane] -> 0.254413 C16:1 chain [cytoplasm] + 0.564567 sn-2-acyl-1-lysophosphatidylinositol backbone [endoplasmic reticulum membrane]

1699. sn-2-acyl-1-lysophosphatidylinositol transport
   sn-2-acyl-1-lysophosphatidylinositol backbone [endoplasmic reticulum membrane] -> sn-2-acyl-1-lysophosphatidylinositol backbone [cytoplasm]

1700. 1-phosphatidyl-1D-myo-inositol (1-18:0, 2-16:1) transport, cytoplasm-ER membrane
   1-phosphatidyl-1D-myo-inositol (1-18:0, 2-16:1) [cytoplasm] <-> 1-phosphatidyl-1D-myo-inositol (1-18:0, 2-16:1) [endoplasmic reticulum membrane]

1701. 1-phosphatidyl-1D-myo-inositol (1-18:0, 2-16:1) transport, ER membrane-Golgi membrane
   1-phosphatidyl-1D-myo-inositol (1-18:0, 2-16:1) [endoplasmic reticulum membrane] <-> 1-phosphatidyl-1D-myo-inositol (1-18:0, 2-16:1) [Golgi membrane]

1702. phosphatidylinositol 4-kinase (1-18:0, 2-16:1), Golgi membrane
   H+ [Golgi membrane] + ATP [Golgi membrane] + 1-phosphatidyl-1D-myo-inositol (1-18:0, 2-16:1) [Golgi membrane] + 0.000120725 YDR373W [cytoplasm] + 0.000120725 YNL267W [cytoplasm] -> ADP [Golgi membrane] + 1-phosphatidyl-1D-myo-inositol 4-phosphate (1-18:0, 2-16:1) [Golgi membrane]
   Genes: FRQ1 [YDR373W] and PIK1 [YNL267W]

1703. IPC synthase (PI (1-18:0, 2-16:1) ceramide-1 (C24))
   1-phosphatidyl-1D-myo-inositol (1-18:0, 2-16:1) [Golgi membrane] + ceramide-1 (C24) [Golgi] + 2.02381e-05 YDR367W [cytoplasm] + 2.02381e-05 YKL004W [cytoplasm] -> inositol-P-ceramide A (C24) [Golgi] + diglyceride (1-18:0, 2-16:1) [Golgi membrane]
   Genes: KEI1 [YDR367W] and AUR1 [YKL004W]

1704. IPC synthase (PI (1-18:0, 2-16:1) ceramide-1 (C26))
   1-phosphatidyl-1D-myo-inositol (1-18:0, 2-16:1) [Golgi membrane] + ceramide-1 (C26) [Golgi] + 2.82009e-05 YDR367W [cytoplasm] + 2.82009e-05 YKL004W [cytoplasm] -> inositol-P-ceramide A (C26) [Golgi] + diglyceride (1-18:0, 2-16:1) [Golgi membrane]
   Genes: KEI1 [YDR367W] and AUR1 [YKL004W]

1705. IPC synthase (PI (1-18:0, 2-16:1) ceramide-2 (C24))
   1-phosphatidyl-1D-myo-inositol (1-18:0, 2-16:1) [Golgi membrane] + ceramide-2 (C24) [Golgi] + 0.000156319 YDR367W [cytoplasm] + 0.000156319 YKL004W [cytoplasm] -> inositol-P-ceramide B (C24) [Golgi] + diglyceride (1-18:0, 2-16:1) [Golgi membrane]
   Genes: KEI1 [YDR367W] and AUR1 [YKL004W]

1706. IPC synthase (PI (1-18:0, 2-16:1) ceramide-2 (C26))
   1-phosphatidyl-1D-myo-inositol (1-18:0, 2-16:1) [Golgi membrane] + ceramide-2 (C26) [Golgi] + 8.28077e-05 YDR367W [cytoplasm] + 8.28077e-05 YKL004W [cytoplasm] -> inositol-P-ceramide B (C26) [Golgi] + diglyceride (1-18:0, 2-16:1) [Golgi membrane]
   Genes: KEI1 [YDR367W] and AUR1 [YKL004W]

1707. IPC synthase (PI (1-18:0, 2-16:1) ceramide-4 (C24))
   1-phosphatidyl-1D-myo-inositol (1-18:0, 2-16:1) [Golgi membrane] + ceramide-4 (C24) [Golgi] + 0.000268235 YDR367W [cytoplasm] + 0.000268235 YKL004W [cytoplasm] -> inositol-P-ceramide D (C24) [Golgi] + diglyceride (1-18:0, 2-16:1) [Golgi membrane]
   Genes: KEI1 [YDR367W] and AUR1 [YKL004W]

1708. IPC synthase (PI (1-18:0, 2-16:1) ceramide-4 (C26))
   1-phosphatidyl-1D-myo-inositol (1-18:0, 2-16:1) [Golgi membrane] + ceramide-4 (C26) [Golgi] + 1.80246e-05 YDR367W [cytoplasm] + 1.80246e-05 YKL004W [cytoplasm] -> inositol-P-ceramide D (C26) [Golgi] + diglyceride (1-18:0, 2-16:1) [Golgi membrane]
   Genes: KEI1 [YDR367W] and AUR1 [YKL004W]

1709. 1-phosphatidyl-1D-myo-inositol (1-18:0, 2-16:1) transport, ER membrane-vacuolar membrane
   1-phosphatidyl-1D-myo-inositol (1-18:0, 2-16:1) [endoplasmic reticulum membrane] <-> 1-phosphatidyl-1D-myo-inositol (1-18:0, 2-16:1) [vacuolar membrane]

1710. phosphatidylinositol 4-kinase (1-18:0, 2-16:1), vacuolar membrane
   H+ [vacuolar membrane] + ATP [vacuolar membrane] + 1-phosphatidyl-1D-myo-inositol (1-18:0, 2-16:1) [vacuolar membrane] + 2.32636e-05 YJL100W [cytoplasm] -> ADP [vacuolar membrane] + 1-phosphatidyl-1D-myo-inositol 4-phosphate (1-18:0, 2-16:1) [vacuolar membrane]
   Genes: LSB6 [YJL100W]

1711. phosphatidylinositol 3-kinase (1-18:0, 2-16:1), vacuolar membrane
   H+ [vacuolar membrane] + ATP [vacuolar membrane] + 1-phosphatidyl-1D-myo-inositol (1-18:0, 2-16:1) [vacuolar membrane] + 0.000174516 YBR097W [cytoplasm] + 0.000174516 YLR240W [cytoplasm] -> ADP [vacuolar membrane] + 1-phosphatidyl-1D-myo-inositol 3-phosphate (1-18:0, 2-16:1) [vacuolar membrane]
   Genes: VPS15 [YBR097W] and VPS34 [YLR240W]

1712. PI 3-P 5-kinase (1-18:0, 2-16:1), vacuolar membrane
   H+ [vacuolar membrane] + ATP [vacuolar membrane] + 1-phosphatidyl-1D-myo-inositol 3-phosphate (1-18:0, 2-16:1) [vacuolar membrane] + 0.000261258 YFR019W [cytoplasm] -> ADP [vacuolar membrane] + 1-phosphatidyl-1D-myo-inositol 3,5-bisphosphate (1-18:0, 2-16:1) [vacuolar membrane]
   Genes: FAB1 [YFR019W]

1713. 1-phosphatidyl-1D-myo-inositol 3,5-bisphosphate (1-18:0, 2-16:1) transport, vacuolar membrane-cytoplasm
   1-phosphatidyl-1D-myo-inositol 3,5-bisphosphate (1-18:0, 2-16:1) [vacuolar membrane] <-> 1-phosphatidyl-1D-myo-inositol 3,5-bisphosphate (1-18:0, 2-16:1) [cytoplasm]

1714. 1-phosphatidyl-1D-myo-inositol 3,5-bisphosphate (1-18:0, 2-16:1) transport, vacuolar membrane-cell envelope
   1-phosphatidyl-1D-myo-inositol 3,5-bisphosphate (1-18:0, 2-16:1) [vacuolar membrane] <-> 1-phosphatidyl-1D-myo-inositol 3,5-bisphosphate (1-18:0, 2-16:1) [cell envelope]

1715. 1-phosphatidyl-1D-myo-inositol 3-phosphate (1-18:0, 2-16:1) transport, vacuolar membrane-ER membrane
   1-phosphatidyl-1D-myo-inositol 3-phosphate (1-18:0, 2-16:1) [vacuolar membrane] <-> 1-phosphatidyl-1D-myo-inositol 3-phosphate (1-18:0, 2-16:1) [endoplasmic reticulum membrane]

1716. 1-phosphatidyl-1D-myo-inositol 3-phosphate (1-18:0, 2-16:1) transport, vacuolar membrane-Golgi membrane
   1-phosphatidyl-1D-myo-inositol 3-phosphate (1-18:0, 2-16:1) [vacuolar membrane] <-> 1-phosphatidyl-1D-myo-inositol 3-phosphate (1-18:0, 2-16:1) [Golgi membrane]

1717. 1-phosphatidyl-1D-myo-inositol (1-18:0, 2-16:1) transport, ER membrane-cell envelope
   1-phosphatidyl-1D-myo-inositol (1-18:0, 2-16:1) [endoplasmic reticulum membrane] <-> 1-phosphatidyl-1D-myo-inositol (1-18:0, 2-16:1) [cell envelope]

1718. phosphatidylinositol 4-kinase (1-18:0, 2-16:1), cell envelope
   ATP [cell envelope] + H+ [cell envelope] + 1-phosphatidyl-1D-myo-inositol (1-18:0, 2-16:1) [cell envelope] + 2.24728e-05 YJL100W [cytoplasm] -> ADP [cell envelope] + 1-phosphatidyl-1D-myo-inositol 4-phosphate (1-18:0, 2-16:1) [cell envelope]
   Genes: LSB6 [YJL100W]

1719. PI 4-P 5-kinase (1-18:0, 2-16:1), cell envelope
   ATP [cell envelope] + H+ [cell envelope] + 1-phosphatidyl-1D-myo-inositol 4-phosphate (1-18:0, 2-16:1) [cell envelope] + 1.75931e-05 YDR208W [cytoplasm] -> ADP [cell envelope] + 1-phosphatidyl-1D-myo-inositol 4,5-bisphosphate (1-18:0, 2-16:1) [cell envelope]
   Genes: MSS4 [YDR208W]

1720. 1-phosphatidyl-1D-myo-inositol 4,5-bisphosphate (1-18:0, 2-16:1) transport, cell envelope-cytoplasm
   1-phosphatidyl-1D-myo-inositol 4,5-bisphosphate (1-18:0, 2-16:1) [cell envelope] <-> 1-phosphatidyl-1D-myo-inositol 4,5-bisphosphate (1-18:0, 2-16:1) [cytoplasm]

1721. 1-phosphatidyl-1D-myo-inositol 4,5-bisphosphate (1-18:0, 2-16:1) transport, nucleus-cytoplasm
   1-phosphatidyl-1D-myo-inositol 4,5-bisphosphate (1-18:0, 2-16:1) [nucleus] <-> 1-phosphatidyl-1D-myo-inositol 4,5-bisphosphate (1-18:0, 2-16:1) [cytoplasm]

1722. 1-phosphatidyl-1D-myo-inositol 4,5-bisphosphate (1-18:0, 2-16:1) transport, cell envelope-ER membrane
   1-phosphatidyl-1D-myo-inositol 4,5-bisphosphate (1-18:0, 2-16:1) [cell envelope] <-> 1-phosphatidyl-1D-myo-inositol 4,5-bisphosphate (1-18:0, 2-16:1) [endoplasmic reticulum membrane]

1723. 1-phosphatidyl-1D-myo-inositol 4-phosphate (1-18:0, 2-16:1) transport, cell envelope-cytoplasm
   1-phosphatidyl-1D-myo-inositol 4-phosphate (1-18:0, 2-16:1) [cell envelope] <-> 1-phosphatidyl-1D-myo-inositol 4-phosphate (1-18:0, 2-16:1) [cytoplasm]

1724. 1-phosphatidyl-1D-myo-inositol 4-phosphate (1-18:0, 2-16:1) transport, cell envelope-ER membrane
   1-phosphatidyl-1D-myo-inositol 4-phosphate (1-18:0, 2-16:1) [cell envelope] <-> 1-phosphatidyl-1D-myo-inositol 4-phosphate (1-18:0, 2-16:1) [endoplasmic reticulum membrane]

1725. phosphatidylinositol 4-kinase (1-18:0, 2-16:1), cell envelope
   ATP [cell envelope] + H+ [cell envelope] + 1-phosphatidyl-1D-myo-inositol (1-18:0, 2-16:1) [cell envelope] + 0.000259263 YLR305C [cytoplasm] -> ADP [cell envelope] + 1-phosphatidyl-1D-myo-inositol 4-phosphate (1-18:0, 2-16:1) [cell envelope]
   Genes: STT4 [YLR305C]

1726. PI phospholipase B (1-18:0, 2-16:1), cell envelope
   1-phosphatidyl-1D-myo-inositol (1-18:0, 2-16:1) [cell envelope] + H2O [cell envelope] + 9.52726e-06 YOL011W [cytoplasm] -> H+ [cell envelope] + palmitoleate [cell envelope] + 1-acylglycerophosphoinositol (18:0) [cell envelope]
   Genes: PLB3 [YOL011W]

1727. 1-phosphatidyl-1D-myo-inositol (1-18:0, 2-16:1) transport, ER membrane-nucleus
   1-phosphatidyl-1D-myo-inositol (1-18:0, 2-16:1) [endoplasmic reticulum membrane] <-> 1-phosphatidyl-1D-myo-inositol (1-18:0, 2-16:1) [nucleus]

1728. phosphatidylinositol 4-kinase (1-18:0, 2-16:1), nucleus
   ATP [nucleus] + H+ [nucleus] + 1-phosphatidyl-1D-myo-inositol (1-18:0, 2-16:1) [nucleus] + 3.96824e-05 YNL267W [cytoplasm] -> ADP [nucleus] + 1-phosphatidyl-1D-myo-inositol 4-phosphate (1-18:0, 2-16:1) [nucleus]
   Genes: PIK1 [YNL267W]

1729. PI 4-P 5-kinase (1-18:0, 2-16:1), nucleus
   ATP [nucleus] + H+ [nucleus] + 1-phosphatidyl-1D-myo-inositol 4-phosphate (1-18:0, 2-16:1) [nucleus] + 1.81976e-05 YDR208W [cytoplasm] -> ADP [nucleus] + 1-phosphatidyl-1D-myo-inositol 4,5-bisphosphate (1-18:0, 2-16:1) [nucleus]
   Genes: MSS4 [YDR208W]

1730. sn-2-acyl-1-lysophosphatidylinositol (18:1) [endoplasmic reticulum membrane] SLIME rxn
   sn-2-acyl-1-lysophosphatidylinositol (18:1) [endoplasmic reticulum membrane] -> 0.282467 C18:1 chain [cytoplasm] + 0.592621 sn-2-acyl-1-lysophosphatidylinositol backbone [endoplasmic reticulum membrane]

1731. PS synthase (1-16:0, 2-18:1), ER membrane
   CDP-diacylglycerol (1-16:0, 2-18:1) [endoplasmic reticulum membrane] + L-serine [endoplasmic reticulum membrane] + 6.52611e-06 YER026C [cytoplasm] -> 2 H+ [endoplasmic reticulum membrane] + CMP [endoplasmic reticulum membrane] + phosphatidyl-L-serine (1-16:0, 2-18:1) [endoplasmic reticulum membrane]
   Genes: CHO1 [YER026C]

1732. phosphatidyl-L-serine (1-16:0, 2-18:1) [endoplasmic reticulum membrane] SLIME rxn
   phosphatidyl-L-serine (1-16:0, 2-18:1) [endoplasmic reticulum membrane] -> 0.256429 C16:0 chain [cytoplasm] + 0.282467 C18:1 chain [cytoplasm] + 0.762018 phosphatidyl-L-serine backbone [endoplasmic reticulum membrane]

1733. phosphatidyl-L-serine (1-16:0, 2-18:1) transport, ER membrane-mitochondrial membrane
   phosphatidyl-L-serine (1-16:0, 2-18:1) [endoplasmic reticulum membrane] <-> phosphatidyl-L-serine (1-16:0, 2-18:1) [mitochondrial membrane]

1734. phosphatidyl-L-serine (1-16:0, 2-18:1) transport, ER membrane-Golgi membrane
   phosphatidyl-L-serine (1-16:0, 2-18:1) [endoplasmic reticulum membrane] -> phosphatidyl-L-serine (1-16:0, 2-18:1) [Golgi membrane]
   Genes: NEO1 [YIL048W]

1735. phosphatidyl-L-serine (1-16:0, 2-18:1) transport, ER membrane-Golgi membrane
   phosphatidyl-L-serine (1-16:0, 2-18:1) [Golgi membrane] -> phosphatidyl-L-serine (1-16:0, 2-18:1) [endoplasmic reticulum membrane]
   Genes: NEO1 [YIL048W]

1736. phosphatidyl-L-serine (1-16:0, 2-18:1) transport, ER membrane-Golgi membrane
   phosphatidyl-L-serine (1-16:0, 2-18:1) [endoplasmic reticulum membrane] -> phosphatidyl-L-serine (1-16:0, 2-18:1) [Golgi membrane]
   Genes: DNF3 [YMR162C]

1737. phosphatidyl-L-serine (1-16:0, 2-18:1) transport, ER membrane-Golgi membrane
   phosphatidyl-L-serine (1-16:0, 2-18:1) [Golgi membrane] -> phosphatidyl-L-serine (1-16:0, 2-18:1) [endoplasmic reticulum membrane]
   Genes: DNF3 [YMR162C]

1738. phosphatidyl-L-serine (1-16:0, 2-18:1) transport, ER membrane-vacuolar membrane
   phosphatidyl-L-serine (1-16:0, 2-18:1) [endoplasmic reticulum membrane] <-> phosphatidyl-L-serine (1-16:0, 2-18:1) [vacuolar membrane]

1739. phosphatidyl-L-serine (1-16:0, 2-18:1) transport, ER membrane-cell envelope
   phosphatidyl-L-serine (1-16:0, 2-18:1) [endoplasmic reticulum membrane] -> phosphatidyl-L-serine (1-16:0, 2-18:1) [cell envelope]
   Genes: NEO1 [YIL048W]

1740. phosphatidyl-L-serine (1-16:0, 2-18:1) transport, ER membrane-cell envelope
   phosphatidyl-L-serine (1-16:0, 2-18:1) [cell envelope] -> phosphatidyl-L-serine (1-16:0, 2-18:1) [endoplasmic reticulum membrane]
   Genes: NEO1 [YIL048W]

1741. PI synthase (1-16:0, 2-18:1), ER membrane
   CDP-diacylglycerol (1-16:0, 2-18:1) [endoplasmic reticulum membrane] + myo-inositol [endoplasmic reticulum membrane] + 9.94266e-06 YPR113W [cytoplasm] -> 2 H+ [endoplasmic reticulum membrane] + CMP [endoplasmic reticulum membrane] + 1-phosphatidyl-1D-myo-inositol (1-16:0, 2-18:1) [endoplasmic reticulum membrane]
   Genes: PIS1 [YPR113W]

1742. 1-phosphatidyl-1D-myo-inositol (1-16:0, 2-18:1) transport, cytoplasm-ER membrane
   1-phosphatidyl-1D-myo-inositol (1-16:0, 2-18:1) [cytoplasm] <-> 1-phosphatidyl-1D-myo-inositol (1-16:0, 2-18:1) [endoplasmic reticulum membrane]

1743. 1-phosphatidyl-1D-myo-inositol (1-16:0, 2-18:1) transport, ER membrane-Golgi membrane
   1-phosphatidyl-1D-myo-inositol (1-16:0, 2-18:1) [endoplasmic reticulum membrane] <-> 1-phosphatidyl-1D-myo-inositol (1-16:0, 2-18:1) [Golgi membrane]

1744. phosphatidylinositol 4-kinase (1-16:0, 2-18:1), Golgi membrane
   H+ [Golgi membrane] + ATP [Golgi membrane] + 1-phosphatidyl-1D-myo-inositol (1-16:0, 2-18:1) [Golgi membrane] + 1.09364e-05 YDR373W [cytoplasm] + 1.09364e-05 YNL267W [cytoplasm] -> ADP [Golgi membrane] + 1-phosphatidyl-1D-myo-inositol 4-phosphate (1-16:0, 2-18:1) [Golgi membrane]
   Genes: FRQ1 [YDR373W] and PIK1 [YNL267W]

1745. IPC synthase (PI (1-16:0, 2-18:1) ceramide-1 (C24))
   1-phosphatidyl-1D-myo-inositol (1-16:0, 2-18:1) [Golgi membrane] + ceramide-1 (C24) [Golgi] + 9.12885e-05 YDR367W [cytoplasm] + 9.12885e-05 YKL004W [cytoplasm] -> inositol-P-ceramide A (C24) [Golgi] + diglyceride (1-16:0, 2-18:1) [Golgi membrane]
   Genes: KEI1 [YDR367W] and AUR1 [YKL004W]

1746. IPC synthase (PI (1-16:0, 2-18:1) ceramide-1 (C26))
   1-phosphatidyl-1D-myo-inositol (1-16:0, 2-18:1) [Golgi membrane] + ceramide-1 (C26) [Golgi] + 9.98325e-05 YDR367W [cytoplasm] + 9.98325e-05 YKL004W [cytoplasm] -> inositol-P-ceramide A (C26) [Golgi] + diglyceride (1-16:0, 2-18:1) [Golgi membrane]
   Genes: KEI1 [YDR367W] and AUR1 [YKL004W]

1747. IPC synthase (PI (1-16:0, 2-18:1) ceramide-2 (C24))
   1-phosphatidyl-1D-myo-inositol (1-16:0, 2-18:1) [Golgi membrane] + ceramide-2 (C24) [Golgi] + 3.82249e-05 YDR367W [cytoplasm] + 3.82249e-05 YKL004W [cytoplasm] -> inositol-P-ceramide B (C24) [Golgi] + diglyceride (1-16:0, 2-18:1) [Golgi membrane]
   Genes: KEI1 [YDR367W] and AUR1 [YKL004W]

1748. IPC synthase (PI (1-16:0, 2-18:1) ceramide-2 (C26))
   1-phosphatidyl-1D-myo-inositol (1-16:0, 2-18:1) [Golgi membrane] + ceramide-2 (C26) [Golgi] + 4.79547e-05 YDR367W [cytoplasm] + 4.79547e-05 YKL004W [cytoplasm] -> inositol-P-ceramide B (C26) [Golgi] + diglyceride (1-16:0, 2-18:1) [Golgi membrane]
   Genes: KEI1 [YDR367W] and AUR1 [YKL004W]

1749. IPC synthase (PI (1-16:0, 2-18:1) ceramide-4 (C24))
   1-phosphatidyl-1D-myo-inositol (1-16:0, 2-18:1) [Golgi membrane] + ceramide-4 (C24) [Golgi] + 0.000279031 YDR367W [cytoplasm] + 0.000279031 YKL004W [cytoplasm] -> inositol-P-ceramide D (C24) [Golgi] + diglyceride (1-16:0, 2-18:1) [Golgi membrane]
   Genes: KEI1 [YDR367W] and AUR1 [YKL004W]

1750. IPC synthase (PI (1-16:0, 2-18:1) ceramide-4 (C26))
   1-phosphatidyl-1D-myo-inositol (1-16:0, 2-18:1) [Golgi membrane] + ceramide-4 (C26) [Golgi] + 8.11879e-05 YDR367W [cytoplasm] + 8.11879e-05 YKL004W [cytoplasm] -> inositol-P-ceramide D (C26) [Golgi] + diglyceride (1-16:0, 2-18:1) [Golgi membrane]
   Genes: KEI1 [YDR367W] and AUR1 [YKL004W]

1751. 1-phosphatidyl-1D-myo-inositol (1-16:0, 2-18:1) transport, ER membrane-vacuolar membrane
   1-phosphatidyl-1D-myo-inositol (1-16:0, 2-18:1) [endoplasmic reticulum membrane] <-> 1-phosphatidyl-1D-myo-inositol (1-16:0, 2-18:1) [vacuolar membrane]

1752. phosphatidylinositol 4-kinase (1-16:0, 2-18:1), vacuolar membrane
   H+ [vacuolar membrane] + ATP [vacuolar membrane] + 1-phosphatidyl-1D-myo-inositol (1-16:0, 2-18:1) [vacuolar membrane] + 8.2372e-05 YJL100W [cytoplasm] -> ADP [vacuolar membrane] + 1-phosphatidyl-1D-myo-inositol 4-phosphate (1-16:0, 2-18:1) [vacuolar membrane]
   Genes: LSB6 [YJL100W]

1753. phosphatidylinositol 3-kinase (1-16:0, 2-18:1), vacuolar membrane
   H+ [vacuolar membrane] + ATP [vacuolar membrane] + 1-phosphatidyl-1D-myo-inositol (1-16:0, 2-18:1) [vacuolar membrane] + 0.000135878 YBR097W [cytoplasm] + 0.000135878 YLR240W [cytoplasm] -> ADP [vacuolar membrane] + 1-phosphatidyl-1D-myo-inositol 3-phosphate (1-16:0, 2-18:1) [vacuolar membrane]
   Genes: VPS15 [YBR097W] and VPS34 [YLR240W]

1754. PI 3-P 5-kinase (1-16:0, 2-18:1), vacuolar membrane
   H+ [vacuolar membrane] + ATP [vacuolar membrane] + 1-phosphatidyl-1D-myo-inositol 3-phosphate (1-16:0, 2-18:1) [vacuolar membrane] + 0.000376637 YFR019W [cytoplasm] -> ADP [vacuolar membrane] + 1-phosphatidyl-1D-myo-inositol 3,5-bisphosphate (1-16:0, 2-18:1) [vacuolar membrane]
   Genes: FAB1 [YFR019W]

1755. 1-phosphatidyl-1D-myo-inositol 3,5-bisphosphate (1-16:0, 2-18:1) transport, vacuolar membrane-cytoplasm
   1-phosphatidyl-1D-myo-inositol 3,5-bisphosphate (1-16:0, 2-18:1) [vacuolar membrane] <-> 1-phosphatidyl-1D-myo-inositol 3,5-bisphosphate (1-16:0, 2-18:1) [cytoplasm]

1756. 1-phosphatidyl-1D-myo-inositol 3,5-bisphosphate (1-16:0, 2-18:1) transport, vacuolar membrane-cell envelope
   1-phosphatidyl-1D-myo-inositol 3,5-bisphosphate (1-16:0, 2-18:1) [vacuolar membrane] <-> 1-phosphatidyl-1D-myo-inositol 3,5-bisphosphate (1-16:0, 2-18:1) [cell envelope]

1757. 1-phosphatidyl-1D-myo-inositol 3-phosphate (1-16:0, 2-18:1) transport, vacuolar membrane-ER membrane
   1-phosphatidyl-1D-myo-inositol 3-phosphate (1-16:0, 2-18:1) [vacuolar membrane] <-> 1-phosphatidyl-1D-myo-inositol 3-phosphate (1-16:0, 2-18:1) [endoplasmic reticulum membrane]

1758. 1-phosphatidyl-1D-myo-inositol 3-phosphate (1-16:0, 2-18:1) transport, vacuolar membrane-Golgi membrane
   1-phosphatidyl-1D-myo-inositol 3-phosphate (1-16:0, 2-18:1) [vacuolar membrane] <-> 1-phosphatidyl-1D-myo-inositol 3-phosphate (1-16:0, 2-18:1) [Golgi membrane]

1759. 1-phosphatidyl-1D-myo-inositol (1-16:0, 2-18:1) transport, ER membrane-cell envelope
   1-phosphatidyl-1D-myo-inositol (1-16:0, 2-18:1) [endoplasmic reticulum membrane] <-> 1-phosphatidyl-1D-myo-inositol (1-16:0, 2-18:1) [cell envelope]

1760. phosphatidylinositol 4-kinase (1-16:0, 2-18:1), cell envelope
   ATP [cell envelope] + H+ [cell envelope] + 1-phosphatidyl-1D-myo-inositol (1-16:0, 2-18:1) [cell envelope] + 1.43854e-05 YJL100W [cytoplasm] -> ADP [cell envelope] + 1-phosphatidyl-1D-myo-inositol 4-phosphate (1-16:0, 2-18:1) [cell envelope]
   Genes: LSB6 [YJL100W]

1761. PI 4-P 5-kinase (1-16:0, 2-18:1), cell envelope
   ATP [cell envelope] + H+ [cell envelope] + 1-phosphatidyl-1D-myo-inositol 4-phosphate (1-16:0, 2-18:1) [cell envelope] + 2.75316e-05 YDR208W [cytoplasm] -> ADP [cell envelope] + 1-phosphatidyl-1D-myo-inositol 4,5-bisphosphate (1-16:0, 2-18:1) [cell envelope]
   Genes: MSS4 [YDR208W]

1762. 1-phosphatidyl-1D-myo-inositol 4,5-bisphosphate (1-16:0, 2-18:1) transport, cell envelope-cytoplasm
   1-phosphatidyl-1D-myo-inositol 4,5-bisphosphate (1-16:0, 2-18:1) [cell envelope] <-> 1-phosphatidyl-1D-myo-inositol 4,5-bisphosphate (1-16:0, 2-18:1) [cytoplasm]

1763. 1-phosphatidyl-1D-myo-inositol 4,5-bisphosphate (1-16:0, 2-18:1) transport, nucleus-cytoplasm
   1-phosphatidyl-1D-myo-inositol 4,5-bisphosphate (1-16:0, 2-18:1) [nucleus] <-> 1-phosphatidyl-1D-myo-inositol 4,5-bisphosphate (1-16:0, 2-18:1) [cytoplasm]

1764. 1-phosphatidyl-1D-myo-inositol 4,5-bisphosphate (1-16:0, 2-18:1) transport, cell envelope-ER membrane
   1-phosphatidyl-1D-myo-inositol 4,5-bisphosphate (1-16:0, 2-18:1) [cell envelope] <-> 1-phosphatidyl-1D-myo-inositol 4,5-bisphosphate (1-16:0, 2-18:1) [endoplasmic reticulum membrane]

1765. 1-phosphatidyl-1D-myo-inositol 4-phosphate (1-16:0, 2-18:1) transport, cell envelope-cytoplasm
   1-phosphatidyl-1D-myo-inositol 4-phosphate (1-16:0, 2-18:1) [cell envelope] <-> 1-phosphatidyl-1D-myo-inositol 4-phosphate (1-16:0, 2-18:1) [cytoplasm]